Channel-type facilitator in an organism or community that the file does not name
Subsystem of SRR9220051.asm1 (Gibbons-Lab/2021_microbiome_course_data), a genome-scale metabolic model of an organism or community that the file does not name. It holds 3 reactions and 10 genes.
The model file names no subsystems; reactions are grouped by the subsystem or pathway that their identifiers have in BiGG, VMH, KEGG or MetaCyc, so a group may be only a fragment of its pathway.

- H+ [extracellular space] + Potassium [cytosol] → H+ [cytosol] + Potassium [extracellular space]. Potassium transport out via proton antiport, encoded by k141_101_90. Rhea 29467, 29468; MetaNetX MNXR100939.
- Nitrite [cytosol] ⇌ Nitrite [extracellular space]. Nitrite transport, extracellular, encoded by k141_101_42 or k141_101_61 or k141_195_30 or k141_48_12 or k141_52_5. Rhea 28983, 28984; MetaNetX MNXR101912.
- Zinc [extracellular space] → Zinc [cytosol]. Cation Diffusion Facilitator (Cdf) Tcdb:2.A.4.2.3, encoded by k141_136_12 or k141_5_16 or k141_65_34 or k141_86_50.